Fatty acid synthesis in Acinetobacter haemolyticus TG19599
Subsystem of AGORA2 Acinetobacter haemolyticus TG19599, a genome-scale metabolic model of Acinetobacter haemolyticus TG19599, version 2.01. It holds 130 reactions and 28 genes.

1. enoyl-[acyl-carrier-protein] reductase (NADH) (n-C10:0), EC 1.3.1.9
   H+ + NADH + trans-Dec-2-enoyl-[acyl-carrier protein] => Decanoyl-ACP (n-C10:0ACP) + NAD+  (cytosol)
   Genes: B793_RS0114560
   MetaNetX MNXR68768

2. 3-oxoacyl-[acyl-carrier-protein] synthase (n-C12:0), EC 2.3.1.41
   Decanoyl-ACP (n-C10:0ACP) + H+ + Malonyl-[acyl-carrier protein] => 3-Oxododecanoyl-[acyl-carrier protein] + acyl carrier protein + CO2  (cytosol)
   Genes: (unknown gene and B793_RS0101560) or B793_RS0111235
   MetaNetX MNXR81381

3. 3-oxoacyl-[acyl-carrier-protein] reductase (n-C12:0), EC 1.1.1.100
   3-Oxododecanoyl-[acyl-carrier protein] + H+ + NADPH <=> (R)-3-Hydroxydodecanoyl-[acyl-carrier protein] + NADP+  (cytosol)
   Genes: B793_RS0116250 or B793_RS0100655 or B793_RS0112900 or B793_RS0104220 or B793_RS0107145
   MetaNetX MNXR68184

4. Fatty-acyl-ACP synthase (n-C14:0ACP), reversed
   acyl carrier protein + CO2 + H2O + Myristoyl-ACP (n-C14:0ACP) + 2 NADP+ => Dodecanoyl-ACP (n-C12:0ACP) + 3 H+ + Malonyl-[acyl-carrier protein] + 2 NADPH  (cytosol)
   MetaNetX MNXR55397

5. 3-oxoacyl-[acyl-carrier-protein] synthase (n-C14:0), EC 2.3.1.41
   Dodecanoyl-ACP (n-C12:0ACP) + H+ + Malonyl-[acyl-carrier protein] => 3-Oxotetradecanoyl-[acyl-carrier protein] + acyl carrier protein + CO2  (cytosol)
   Genes: (unknown gene and B793_RS0101560) or B793_RS0111235
   MetaNetX MNXR81382

6. 3-oxoacyl-[acyl-carrier-protein] reductase (n-C14:0), EC 1.1.1.100
   3-Oxotetradecanoyl-[acyl-carrier protein] + H+ + NADPH <=> (R)-3-Hydroxytetradecanoyl-[acyl-carrier protein] + NADP+  (cytosol)
   Genes: B793_RS0100655 or B793_RS0116250 or B793_RS0112900 or B793_RS0104220 or B793_RS0107145
   MetaNetX MNXR68185

7. 3-oxoacyl-[acyl-carrier-protein] synthase (n-C10:0), EC 2.3.1.41
   H+ + Malonyl-[acyl-carrier protein] + Octanoyl-ACP (n-C8:0ACP) => 3-Oxodecanoyl-[acyl-carrier protein] + acyl carrier protein + CO2  (cytosol)
   Genes: (unknown gene and B793_RS0101560) or B793_RS0111235
   MetaNetX MNXR81380

8. 3-oxoacyl-[acyl-carrier-protein] reductase (n-C10:0), EC 1.1.1.100
   3-Oxodecanoyl-[acyl-carrier protein] + H+ + NADPH <=> (R)-3-Hydroxydecanoyl-[acyl-carrier protein] + NADP+  (cytosol)
   Genes: B793_RS0100655 or B793_RS0116250 or B793_RS0112900 or B793_RS0104220 or B793_RS0107145
   MetaNetX MNXR68183

9. 10-methyl-undecanoyl-ACPmalonyl-[acyl-carrier-protein] C-acyltransferase (decarboxylating), EC 2.3.1.41
   10-methyl-undecanoyl-ACP + H+ + Malonyl-[acyl-carrier protein] => 12-methyl-3-oxo-tridecanoyl-ACP + acyl carrier protein + CO2  (cytosol)
   Genes: unknown gene and B793_RS0101560
   MetaNetX MNXR47572

10. 12-methyl-3-oxo-tridecanoyl-ACPNADP+ oxidoreductase, EC 1.1.1.100
   12-methyl-3-oxo-tridecanoyl-ACP + H+ + NADPH <=> 12-methyl-3-hydroxy-tridecanoyl-ACP + NADP+  (cytosol)
   Genes: B793_RS0116250 or B793_RS0100655 or B793_RS0104220 or B793_RS0112900 or B793_RS0107145
   MetaNetX MNXR27700

11. 10-methyl-dodecanoyl-ACPmalonyl-[acyl-carrier-protein] C-acyltransferase (decarboxylating), EC 2.3.1.41
   10-methyl-dodecanoyl-ACP + H+ + Malonyl-[acyl-carrier protein] => 12-methyl-3-oxo-tetra-decanoyl-ACP + acyl carrier protein + CO2  (cytosol)
   Genes: unknown gene and B793_RS0101560
   MetaNetX MNXR47558

12. 12-methyl-3-oxo-tetra-decanoyl-ACPNADP+ oxidoreductase, EC 1.1.1.100
   12-methyl-3-oxo-tetra-decanoyl-ACP + H+ + NADPH <=> 12-methyl-3-hydroxy-tetra-decanoyl-ACP + NADP+  (cytosol)
   Genes: B793_RS0116250 or B793_RS0100655 or B793_RS0112900 or B793_RS0104220 or B793_RS0107145
   MetaNetX MNXR27650

13. 12-methyl-3-hydroxy-tetra-decanoyl-ACP hydro-lyase, EC 4.2.1.59
   12-methyl-3-hydroxy-tetra-decanoyl-ACP => 12-methyl-trans-tetra-dec-2-enoyl-ACP + H2O  (cytosol)
   MetaNetX MNXR27651

14. 12-methyl-trans-tetra-dec-2-enoyl-ACPNAD+ oxidoreductase (A-specific), EC 1.3.1.9
   12-methyl-trans-tetra-dec-2-enoyl-ACP + H+ + NADH => 12-methyl-tetra-decanoyl-ACP + NAD+  (cytosol)
   Genes: B793_RS0114560
   MetaNetX MNXR27711

15. 12-methyl-tetra-decanoyl-ACPmalonyl-[acyl-carrier-protein] C-acyltransferase (decarboxylating), EC 2.3.1.41
   12-methyl-tetra-decanoyl-ACP + H+ + Malonyl-[acyl-carrier protein] => 14-methyl-3-oxo-hexa-decanoyl-ACP + acyl carrier protein + CO2  (cytosol)
   Genes: unknown gene and B793_RS0101560
   MetaNetX MNXR47559

16. 14-methyl-3-oxo-hexa-decanoyl-ACPNADP+ oxidoreductase, EC 1.1.1.100
   14-methyl-3-oxo-hexa-decanoyl-ACP + H+ + NADPH <=> 14-methyl-3-hydroxy-hexa-decanoyl-ACP + NADP+  (cytosol)
   Genes: B793_RS0116250 or B793_RS0100655 or B793_RS0104220 or B793_RS0112900 or B793_RS0107145
   MetaNetX MNXR27654

17. 14-methyl-3-hydroxy-hexa-decanoyl-ACP hydro-lyase, EC 4.2.1.59
   14-methyl-3-hydroxy-hexa-decanoyl-ACP => 14-methyl-trans-hexa-dec-2-enoyl-ACP + H2O  (cytosol)
   MetaNetX MNXR27655

18. 14-methyl-trans-hexa-dec-2-enoyl-ACPNAD+ oxidoreductase (A-specific), EC 1.3.1.9
   14-methyl-trans-hexa-dec-2-enoyl-ACP + H+ + NADH => 14-methyl-hexa-decanoyl-ACP + NAD+  (cytosol)
   Genes: B793_RS0114560
   MetaNetX MNXR27712

19. 11-methyl-dodecanoyl-ACPmalonyl-[acyl-carrier-protein] C-acyltransferase (decarboxylating), EC 2.3.1.41
   11-methyl-dodecanoyl-ACP + H+ + Malonyl-[acyl-carrier protein] => 13-methyl-3-oxo-tetra-decanoyl-ACP + acyl carrier protein + CO2  (cytosol)
   Genes: B793_RS0101560 and unknown gene
   MetaNetX MNXR47565

20. 13-methyl-3-oxo-tetra-decanoyl-ACPNADP+ oxidoreductase, EC 1.1.1.100
   13-methyl-3-oxo-tetra-decanoyl-ACP + H+ + NADPH <=> 13-methyl-3-hydroxy-tetra-decanoyl-ACP + NADP+  (cytosol)
   Genes: B793_RS0100655 or B793_RS0116250 or B793_RS0112900 or B793_RS0104220 or B793_RS0107145
   MetaNetX MNXR27675

21. 13-methyl-3-hydroxy-tetra-decanoyl-ACP hydro-lyase, EC 4.2.1.59
   13-methyl-3-hydroxy-tetra-decanoyl-ACP => 13-methyl-trans-tetra-dec-2-enoyl-ACP + H2O  (cytosol)
   MetaNetX MNXR27676

22. 13-methyl-trans-tetra-dec-2-enoyl-ACPNAD+ oxidoreductase (A-specific), EC 1.3.1.9
   13-methyl-trans-tetra-dec-2-enoyl-ACP + H+ + NADH => 13-methyl-tetra-decanoyl-ACP + NAD+  (cytosol)
   Genes: B793_RS0114560
   MetaNetX MNXR27717

23. 13-methyl-tetra-decanoyl-ACPmalonyl-[acyl-carrier-protein] C-acyltransferase (decarboxylating), EC 2.3.1.41
   13-methyl-tetra-decanoyl-ACP + H+ + Malonyl-[acyl-carrier protein] => 15-methyl-3-oxo-hexa-decanoyl-ACP + acyl carrier protein + CO2  (cytosol)
   Genes: unknown gene and B793_RS0101560
   MetaNetX MNXR47566

24. 15-methyl-3-oxo-hexa-decanoyl-ACPNADP+ oxidoreductase, EC 1.1.1.100
   15-methyl-3-oxo-hexa-decanoyl-ACP + H+ + NADPH <=> 15-methyl-3-hydroxy-hexa-decanoyl-ACP + NADP+  (cytosol)
   Genes: B793_RS0107145 or B793_RS0112900 or B793_RS0104220 or B793_RS0100655 or B793_RS0116250
   MetaNetX MNXR27679

25. 15-methyl-3-hydroxy-hexa-decanoyl-ACP hydro-lyase, EC 4.2.1.59
   15-methyl-3-hydroxy-hexa-decanoyl-ACP => 15-methyl-trans-hexa-dec-2-enoyl-ACP + H2O  (cytosol)
   MetaNetX MNXR27680

26. 15-methyl-trans-hexa-dec-2-enoyl-ACPNAD+ oxidoreductase (A-specific), EC 1.3.1.9
   15-methyl-trans-hexa-dec-2-enoyl-ACP + H+ + NADH => 15-methyl-hexa-decanoyl-ACP + NAD+  (cytosol)
   Genes: B793_RS0114560
   MetaNetX MNXR27718

27. 12-methyl-tridecanoyl-ACPmalonyl-[acyl-carrier-protein] C-acyltransferase (decarboxylating), EC 2.3.1.41
   12-methyl-tridecanoyl-ACP + H+ + Malonyl-[acyl-carrier protein] => 14-methyl-3-oxo-pentadecanoyl-ACP + acyl carrier protein + CO2  (cytosol)
   Genes: unknown gene and B793_RS0101560
   MetaNetX MNXR47573

28. 14-methyl-3-oxo-pentadecanoyl-ACPNADP+ oxidoreductase, EC 1.1.1.100
   14-methyl-3-oxo-pentadecanoyl-ACP + H+ + NADPH <=> 14-methyl-3-hydroxy-pentadecanoyl-ACP + NADP+  (cytosol)
   Genes: B793_RS0116250 or B793_RS0100655 or B793_RS0107145 or B793_RS0104220 or B793_RS0112900
   MetaNetX MNXR27704

29. 3-oxoacyl-[acyl-carrier-protein] synthase (n-C16:0), EC 2.3.1.41
   H+ + Malonyl-[acyl-carrier protein] + Myristoyl-ACP (n-C14:0ACP) => 3-Oxohexadecanoyl-[acyl-carrier protein] + acyl carrier protein + CO2  (cytosol)
   Genes: (unknown gene and B793_RS0101560) or B793_RS0111235
   MetaNetX MNXR81383

30. 3-oxoacyl-[acyl-carrier-protein] reductase (n-C16:0), EC 1.1.1.100
   3-Oxohexadecanoyl-[acyl-carrier protein] + H+ + NADPH <=> R-3-hydroxypalmitoyl-[acyl-carrier protein] + NADP+  (cytosol)
   Genes: B793_RS0112900 or B793_RS0104220 or B793_RS0107145 or B793_RS0116250 or B793_RS0100655
   MetaNetX MNXR68186

31. 3-oxoacyl-[acyl-carrier-protein] synthase (n-C18:0), EC 2.3.1.41
   H+ + Malonyl-[acyl-carrier protein] + Palmitoyl-ACP (n-C16:0ACP) => 3-Oxooctadecanoyl-[acyl-carrier protein] + acyl carrier protein + CO2  (cytosol)
   Genes: unknown gene and B793_RS0101560
   MetaNetX MNXR79893

32. 3-oxoacyl-[acyl-carrier-protein] reductase (n-C18:0), EC 1.1.1.100
   3-Oxooctadecanoyl-[acyl-carrier protein] + H+ + NADPH <=> (R)-3-Hydroxyoctadecanoyl-[acyl-carrier protein] + NADP+  (cytosol)
   Genes: B793_RS0100655 or B793_RS0116250 or B793_RS0104220 or B793_RS0112900 or B793_RS0107145
   MetaNetX MNXR27735

33. 2-methylpropionyl-ACPmalonyl-[acyl-carrier-protein] C-acyltransferase (decarboxylating), EC 2.3.1.41
   2-methylpropionyl-ACP,isobutyryl-ACP + H+ + Malonyl-[acyl-carrier protein] => 4-methyl-3-oxo-pentanoyl-ACP + acyl carrier protein + CO2  (cytosol)
   Genes: B793_RS0101560 and unknown gene
   MetaNetX MNXR47568

34. 4-methyl-3-oxo-pentanoyl-ACPNADP+ oxidoreductase, EC 1.1.1.100
   4-methyl-3-oxo-pentanoyl-ACP + H+ + NADPH <=> 4-methyl-3-hydroxy-pentanoyl-ACP + NADP+  (cytosol)
   Genes: B793_RS0107145 or B793_RS0104220 or B793_RS0112900 or B793_RS0116250 or B793_RS0100655
   MetaNetX MNXR27684

35. 3-methylbutanoyl-ACPmalonyl-[acyl-carrier-protein] C-acyltransferase (decarboxylating), EC 2.3.1.41
   3-methylbutanoyl-ACP,isovaleryl-ACP + H+ + Malonyl-[acyl-carrier protein] => 5-methyl-3-oxo-hexanoyl-ACP + acyl carrier protein + CO2  (cytosol)
   Genes: B793_RS0101560 and unknown gene
   MetaNetX MNXR47561

36. 5-methyl-3-oxo-hexanoyl-ACPNADP+ oxidoreductase, EC 1.1.1.100
   5-methyl-3-oxo-hexanoyl-ACP + H+ + NADPH <=> 5-methyl-3-hydroxy-hexanoyl-ACP + NADP+  (cytosol)
   Genes: B793_RS0100655 or B793_RS0116250 or B793_RS0107145 or B793_RS0112900 or B793_RS0104220
   MetaNetX MNXR27659

37. 5-methyl-3-hydroxy-hexanoyl-ACP hydro-lyase, EC 4.2.1.59
   5-methyl-3-hydroxy-hexanoyl-ACP => 5-methyl-trans-hex-2-enoyl-ACP + H2O  (cytosol)
   MetaNetX MNXR27660

38. 5-methyl-trans-hex-2-enoyl-ACPNAD+ oxidoreductase (A-specific), EC 1.3.1.9
   5-methyl-trans-hex-2-enoyl-ACP + H+ + NADH => 5-methyl-hexanoyl-ACP + NAD+  (cytosol)
   Genes: B793_RS0114560
   MetaNetX MNXR27713

39. 5-methyl-hexanoyl-ACPmalonyl-[acyl-carrier-protein] C-acyltransferase (decarboxylating), EC 2.3.1.41
   5-methyl-hexanoyl-ACP + H+ + Malonyl-[acyl-carrier protein] => 7-methyl-3-oxo-octanoyl-ACP + acyl carrier protein + CO2  (cytosol)
   Genes: B793_RS0101560 and unknown gene
   MetaNetX MNXR47562

40. 7-methyl-3-oxo-octanoyl-ACPNADP+ oxidoreductase, EC 1.1.1.100
   7-methyl-3-oxo-octanoyl-ACP + H+ + NADPH <=> 7-methyl-3-hydroxy-octanoyl-ACP + NADP+  (cytosol)
   Genes: B793_RS0100655 or B793_RS0116250 or B793_RS0104220 or B793_RS0112900 or B793_RS0107145
   MetaNetX MNXR27663

41. 7-methyl-3-hydroxy-octanoyl-ACP hydro-lyase, EC 4.2.1.59
   7-methyl-3-hydroxy-octanoyl-ACP => 7-methyl-trans-oct-2-enoyl-ACP + H2O  (cytosol)
   MetaNetX MNXR27664

42. 7-methyl-trans-oct-2-enoyl-ACPNAD+ oxidoreductase (A-specific), EC 1.3.1.9
   7-methyl-trans-oct-2-enoyl-ACP + H+ + NADH => 7-methyl-octanoyl-ACP + NAD+  (cytosol)
   Genes: B793_RS0114560
   MetaNetX MNXR27714

43. 7-methyl-octanoyl-ACPmalonyl-[acyl-carrier-protein] C-acyltransferase (decarboxylating), EC 2.3.1.41
   7-methyl-octanoyl-ACP + H+ + Malonyl-[acyl-carrier protein] => 9-methyl-3-oxo-decanoyl-ACP + acyl carrier protein + CO2  (cytosol)
   Genes: unknown gene and B793_RS0101560
   MetaNetX MNXR47563

44. 9-methyl-3-oxo-decanoyl-ACPNADP+ oxidoreductase, EC 1.1.1.100
   9-methyl-3-oxo-decanoyl-ACP + H+ + NADPH <=> 9-methyl-3-hydroxy-decanoyl-ACP + NADP+  (cytosol)
   Genes: B793_RS0104220 or B793_RS0112900 or B793_RS0107145 or B793_RS0100655 or B793_RS0116250
   MetaNetX MNXR27667

45. 9-methyl-3-hydroxy-decanoyl-ACP hydro-lyase, EC 4.2.1.59
   9-methyl-3-hydroxy-decanoyl-ACP => 9-methyl-trans-dec-2-enoyl-ACP + H2O  (cytosol)
   MetaNetX MNXR27668

46. 9-methyl-trans-dec-2-enoyl-ACPNAD+ oxidoreductase (A-specific), EC 1.3.1.9
   9-methyl-trans-dec-2-enoyl-ACP + H+ + NADH => 9-methyl-decanoyl-ACP + NAD+  (cytosol)
   Genes: B793_RS0114560
   MetaNetX MNXR27715

47. 9-methyl-decanoyl-ACPmalonyl-[acyl-carrier-protein] C-acyltransferase (decarboxylating), EC 2.3.1.41
   9-methyl-decanoyl-ACP + H+ + Malonyl-[acyl-carrier protein] => 11-methyl-3-oxo-dodecanoyl-ACP + acyl carrier protein + CO2  (cytosol)
   Genes: unknown gene and B793_RS0101560
   MetaNetX MNXR47564

48. 11-methyl-3-oxo-dodecanoyl-ACPNADP+ oxidoreductase, EC 1.1.1.100
   11-methyl-3-oxo-dodecanoyl-ACP + H+ + NADPH <=> 11-methyl-3-hydroxy-dodecanoyl-ACP + NADP+  (cytosol)
   Genes: B793_RS0116250 or B793_RS0100655 or B793_RS0107145 or B793_RS0104220 or B793_RS0112900
   MetaNetX MNXR27671

49. 11-methyl-3-hydroxy-dodecanoyl-ACP hydro-lyase, EC 4.2.1.59
   11-methyl-3-hydroxy-dodecanoyl-ACP => 11-methyl-trans-dodec-2-enoyl-ACP + H2O  (cytosol)
   MetaNetX MNXR27672

50. 11-methyl-trans-dodec-2-enoyl-ACPNAD+ oxidoreductase (A-specific), EC 1.3.1.9
   11-methyl-trans-dodec-2-enoyl-ACP + H+ + NADH => 11-methyl-dodecanoyl-ACP + NAD+  (cytosol)
   Genes: B793_RS0114560
   MetaNetX MNXR27716

51. 4-methyl-3-oxo-hexanoyl-ACPmalonyl-[acyl-carrier-protein] C-acyltransferase (decarboxylating), EC 2.3.1.41
   2-methylbutanoyl-ACP,2-methylbutyryl-ACP + H+ + Malonyl-[acyl-carrier protein] => 4-methyl-3-oxo-hexanoyl-ACP + acyl carrier protein + CO2  (cytosol)
   Genes: B793_RS0101560 and unknown gene
   MetaNetX MNXR47554

52. 4-methyl-3-oxo-hexanoyl-ACPNADP+ oxidoreductase, EC 1.1.1.100
   4-methyl-3-oxo-hexanoyl-ACP + H+ + NADPH <=> 4-methyl-3-hydroxy-hexanoyl-ACP + NADP+  (cytosol)
   Genes: B793_RS0116250 or B793_RS0100655 or B793_RS0104220 or B793_RS0112900 or B793_RS0107145
   MetaNetX MNXR27634

53. 4-methyl-3-hydroxy-hexanoyl-ACP hydro-lyase, EC 4.2.1.59
   4-methyl-3-hydroxy-hexanoyl-ACP => 4-methyl-trans-hex-2-enoyl-ACP + H2O  (cytosol)
   MetaNetX MNXR27635

54. 4-methyl-trans-hex-2-enoyl-ACPNAD+ oxidoreductase (A-specific), EC 1.3.1.9
   4-methyl-trans-hex-2-enoyl-ACP + H+ + NADH => 4-methyl-hexanoyl-ACP + NAD+  (cytosol)
   Genes: B793_RS0114560
   MetaNetX MNXR27707

55. 4-methyl-hexanoyl-ACPmalonyl-[acyl-carrier-protein] C-acyltransferase (decarboxylating), EC 2.3.1.41
   4-methyl-hexanoyl-ACP + H+ + Malonyl-[acyl-carrier protein] => 6-methyl-3-oxo-octanoyl-ACP + acyl carrier protein + CO2  (cytosol)
   Genes: B793_RS0101560 and unknown gene
   MetaNetX MNXR47555

56. 6-methyl-3-oxo-octanoyl-ACPNADP+ oxidoreductase, EC 1.1.1.100
   6-methyl-3-oxo-octanoyl-ACP + H+ + NADPH <=> 6-methyl-3-hydroxy-octanoyl-ACP + NADP+  (cytosol)
   Genes: B793_RS0107145 or B793_RS0104220 or B793_RS0112900 or B793_RS0116250 or B793_RS0100655
   MetaNetX MNXR27638

57. 6-methyl-3-hydroxy-octanoyl-ACP hydro-lyase, EC 4.2.1.59
   6-methyl-3-hydroxy-octanoyl-ACP => 6-methyl-trans-oct-2-enoyl-ACP + H2O  (cytosol)
   MetaNetX MNXR27639

58. 6-methyl-trans-oct-2-enoyl-ACPNAD+ oxidoreductase (A-specific), EC 1.3.1.9
   6-methyl-trans-oct-2-enoyl-ACP + H+ + NADH => 6-methyl-octanoyl-ACP + NAD+  (cytosol)
   Genes: B793_RS0114560
   MetaNetX MNXR27708

59. 6-methyl-octanoyl-ACPmalonyl-[acyl-carrier-protein] C-acyltransferase (decarboxylating), EC 2.3.1.41
   6-methyl-octanoyl-ACP + H+ + Malonyl-[acyl-carrier protein] => 8-methyl-3-oxo-decanoyl-ACP + acyl carrier protein + CO2  (cytosol)
   Genes: unknown gene and B793_RS0101560
   MetaNetX MNXR47556

60. 8-methyl-3-oxo-decanoyl-ACPNADP+ oxidoreductase, EC 1.1.1.100
   8-methyl-3-oxo-decanoyl-ACP + H+ + NADPH <=> 8-methyl-3-hydroxy-decanoyl-ACP + NADP+  (cytosol)
   Genes: B793_RS0116250 or B793_RS0100655 or B793_RS0112900 or B793_RS0104220 or B793_RS0107145
   MetaNetX MNXR27642

61. 8-methyl-3-hydroxy-decanoyl-ACP hydro-lyase, EC 4.2.1.59
   8-methyl-3-hydroxy-decanoyl-ACP => 8-methyl-trans-dec-2-enoyl-ACP + H2O  (cytosol)
   MetaNetX MNXR27643

62. 8-methyl-trans-dec-2-enoyl-ACPNAD+ oxidoreductase (A-specific), EC 1.3.1.9
   8-methyl-trans-dec-2-enoyl-ACP + H+ + NADH => 8-methyl-decanoyl-ACP + NAD+  (cytosol)
   Genes: B793_RS0114560
   MetaNetX MNXR27709

63. 8-methyl-decanoyl-ACPmalonyl-[acyl-carrier-protein] C-acyltransferase (decarboxylating), EC 2.3.1.41
   8-methyl-decanoyl-ACP + H+ + Malonyl-[acyl-carrier protein] => 10-methyl-3-oxo-dodecanoyl-ACP + acyl carrier protein + CO2  (cytosol)
   Genes: unknown gene and B793_RS0101560
   MetaNetX MNXR47557

64. 10-methyl-3-oxo-dodecanoyl-ACPNADP+ oxidoreductase, EC 1.1.1.100
   10-methyl-3-oxo-dodecanoyl-ACP + H+ + NADPH <=> 10-methyl-3-hydroxy-dodecanoyl-ACP + NADP+  (cytosol)
   Genes: B793_RS0104220 or B793_RS0112900 or B793_RS0107145 or B793_RS0116250 or B793_RS0100655
   MetaNetX MNXR27646

65. 10-methyl-3-hydroxy-dodecanoyl-ACP hydro-lyase, EC 4.2.1.59
   10-methyl-3-hydroxy-dodecanoyl-ACP => 10-methyl-trans-dodec-2-enoyl-ACP + H2O  (cytosol)
   MetaNetX MNXR27647

66. 10-methyl-trans-dodec-2-enoyl-ACPNAD+ oxidoreductase (A-specific), EC 1.3.1.9
   10-methyl-trans-dodec-2-enoyl-ACP + H+ + NADH => 10-methyl-dodecanoyl-ACP + NAD+  (cytosol)
   Genes: B793_RS0114560
   MetaNetX MNXR27710

67. 4-methyl-pentanoyl-ACPmalonyl-[acyl-carrier-protein] C-acyltransferase (decarboxylating), EC 2.3.1.41
   4-methyl-pentanoyl-ACP + H+ + Malonyl-[acyl-carrier protein] => 6-methyl-3-oxo-heptanoyl-ACP + acyl carrier protein + CO2  (cytosol)
   Genes: unknown gene and B793_RS0101560
   MetaNetX MNXR47569

68. 6-methyl-3-oxo-heptanoyl-ACPNADP+ oxidoreductase, EC 1.1.1.100
   6-methyl-3-oxo-heptanoyl-ACP + H+ + NADPH <=> 6-methyl-3-hydroxy-heptanoyl-ACP + NADP+  (cytosol)
   Genes: B793_RS0107145 or B793_RS0104220 or B793_RS0112900 or B793_RS0116250 or B793_RS0100655
   MetaNetX MNXR27688

69. 3-oxoacyl-[acyl-carrier-protein] synthase (n-C6:0), EC 2.3.1.41
   Butyryl-ACP (n-C4:0ACP) + H+ + Malonyl-[acyl-carrier protein] => 3-Oxohexanoyl-[acyl-carrier protein] + acyl carrier protein + CO2  (cytosol)
   Genes: (B793_RS0101560 and unknown gene) or B793_RS0111235
   MetaNetX MNXR81385

70. 3-oxoacyl-[acyl-carrier-protein] reductase (n-C6:0), EC 1.1.1.100
   3-Oxohexanoyl-[acyl-carrier protein] + H+ + NADPH <=> (R)-3-Hydroxyhexanoyl-[acyl-carrier protein] + NADP+  (cytosol)
   Genes: B793_RS0104220 or B793_RS0112900 or B793_RS0107145 or B793_RS0100655 or B793_RS0116250
   MetaNetX MNXR68190

71. 6-methyl-heptanoyl-ACPmalonyl-[acyl-carrier-protein] C-acyltransferase (decarboxylating), EC 2.3.1.41
   6-methyl-heptanoyl-ACP + H+ + Malonyl-[acyl-carrier protein] => 8-methyl-3-oxo-nonanoyl-ACP + acyl carrier protein + CO2  (cytosol)
   Genes: unknown gene and B793_RS0101560
   MetaNetX MNXR47570

72. 8-methyl-3-oxo-nonanoyl-ACPNADP+ oxidoreductase, EC 1.1.1.100
   8-methyl-3-oxo-nonanoyl-ACP + H+ + NADPH <=> 8-methyl-3-hydroxy-nonanoyl-ACP + NADP+  (cytosol)
   Genes: B793_RS0104220 or B793_RS0112900 or B793_RS0107145 or B793_RS0100655 or B793_RS0116250
   MetaNetX MNXR27692

73. 3-oxoacyl-[acyl-carrier-protein] synthase (n-C8:0), EC 2.3.1.41
   H+ + Hexanoyl-ACP (n-C6:0ACP) + Malonyl-[acyl-carrier protein] => 3-Oxooctanoyl-[acyl-carrier protein] + acyl carrier protein + CO2  (cytosol)
   Genes: (B793_RS0101560 and unknown gene) or B793_RS0111235
   MetaNetX MNXR81386

74. 3-oxoacyl-[acyl-carrier-protein] reductase (n-C8:0), EC 1.1.1.100
   3-Oxooctanoyl-[acyl-carrier protein] + H+ + NADPH <=> (R)-3-Hydroxyoctanoyl-[acyl-carrier protein] + NADP+  (cytosol)
   Genes: B793_RS0116250 or B793_RS0100655 or B793_RS0107145 or B793_RS0104220 or B793_RS0112900
   MetaNetX MNXR68191

75. 8-methyl-nonanoyl-ACPmalonyl-[acyl-carrier-protein] C-acyltransferase (decarboxylating), EC 2.3.1.41
   8-methyl-nonanoyl-ACP + H+ + Malonyl-[acyl-carrier protein] => 10-methyl-3-oxo-undecanoyl-ACP + acyl carrier protein + CO2  (cytosol)
   Genes: unknown gene and B793_RS0101560
   MetaNetX MNXR47571

76. 10-methyl-3-oxo-undecanoyl-ACPNADP+ oxidoreductase, EC 1.1.1.100
   10-methyl-3-oxo-undecanoyl-ACP + H+ + NADPH <=> 10-methyl-3-hydroxy-undecanoyl-ACP + NADP+  (cytosol)
   Genes: B793_RS0100655 or B793_RS0116250 or B793_RS0112900 or B793_RS0104220 or B793_RS0107145
   MetaNetX MNXR27696

77. beta-ketoacyl-ACP synthase, EC 2.3.1.41
   Acetyl-ACP + H+ + Malonyl-[acyl-carrier protein] => acyl carrier protein + Acetoacetyl-ACP + CO2  (cytosol)
   Genes: (B793_RS0101560 and unknown gene) or B793_RS0111235
   MetaNetX MNXR83172

78. 3-oxoacyl-[acyl-carrier-protein] reductase (n-C4:0), EC 1.1.1.100
   Acetoacetyl-ACP + H+ + NADPH <=> (3R)-3-Hydroxyacyl-[acyl-carrier protein] + NADP+  (cytosol)
   Genes: B793_RS0116250 or B793_RS0100655 or B793_RS0107145 or B793_RS0104220 or B793_RS0112900
   MetaNetX MNXR74285

79. 10-methyl-trans-undec-2-enoyl-ACPNAD+ oxidoreductase (A-specific), EC 1.3.1.9
   10-methyl-trans-undec-2-enoyl-ACP + H+ + NADH => 10-methyl-undecanoyl-ACP + NAD+  (cytosol)
   Genes: B793_RS0114560
   MetaNetX MNXR27722

80. enoyl-[acyl-carrier-protein] reductase (NADH) (n-C12:0), EC 1.3.1.9
   H+ + NADH + trans-Dodec-2-enoyl-[acyl-carrier protein] => Dodecanoyl-ACP (n-C12:0ACP) + NAD+  (cytosol)
   Genes: B793_RS0114560
   MetaNetX MNXR68770

81. 12-methyl-trans-tridec-2-enoyl-ACPNAD+ oxidoreductase (A-specific), EC 1.3.1.9
   12-methyl-trans-tridec-2-enoyl-ACP + H+ + NADH => 12-methyl-tridecanoyl-ACP + NAD+  (cytosol)
   Genes: B793_RS0114560
   MetaNetX MNXR27723

82. enoyl-[acyl-carrier-protein] reductase (NADH) (n-C14:0), EC 1.3.1.9
   H+ + NADH + trans-Tetradec-2-enoyl-[acyl-carrier protein] => Myristoyl-ACP (n-C14:0ACP) + NAD+  (cytosol)
   Genes: B793_RS0114560
   MetaNetX MNXR68773

83. 14-methyl-trans-pentadec-2-enoyl-ACPNAD+ oxidoreductase (A-specific), EC 1.3.1.9
   14-methyl-trans-pentadec-2-enoyl-ACP + H+ + NADH => 14-methyl-pentadecanoyl-ACP + NAD+  (cytosol)
   Genes: B793_RS0114560
   MetaNetX MNXR27724

84. enoyl-[acyl-carrier-protein] reductase (NADH) (n-C16:0), EC 1.3.1.9
   H+ + NADH + trans-Hexadec-2-enoyl-[acyl-carrier protein] => NAD+ + Palmitoyl-ACP (n-C16:0ACP)  (cytosol)
   Genes: B793_RS0114560
   MetaNetX MNXR74372

85. enoyl-[acyl-carrier-protein] reductase (NADH) (n-C18:0), EC 1.3.1.9
   H+ + NADH + trans-octadec-2-enoyl-[acyl-carrier protein] => NAD+ + Octadecanoyl-ACP (n-C18:0ACP)  (cytosol)
   Genes: B793_RS0114560
   MetaNetX MNXR27738

86. enoyl-[acyl-carrier-protein] reductase (NADH) (n-C4:0), EC 1.3.1.9
   But-2-enoyl-[acyl-carrier protein] + H+ + NADH => Butyryl-ACP (n-C4:0ACP) + NAD+  (cytosol)
   Genes: B793_RS0114560

87. 4-methyl-trans-pent-2-enoyl-ACPNAD+ oxidoreductase (A-specific), EC 1.3.1.9
   4-methyl-trans-pent-2-enoyl-ACP + H+ + NADH => 4-methyl-pentanoyl-ACP + NAD+  (cytosol)
   Genes: B793_RS0114560
   MetaNetX MNXR27719

88. enoyl-[acyl-carrier-protein] reductase (NADH) (n-C6:0), EC 1.3.1.9
   H+ + NADH + trans-Hex-2-enoyl-[acyl-carrier protein] => Hexanoyl-ACP (n-C6:0ACP) + NAD+  (cytosol)
   Genes: B793_RS0114560
   MetaNetX MNXR68780

89. 6-methyl-trans-hept-2-enoyl-ACPNAD+ oxidoreductase (A-specific), EC 1.3.1.9
   6-methyl-trans-hept-2-enoyl-ACP + H+ + NADH => 6-methyl-heptanoyl-ACP + NAD+  (cytosol)
   Genes: B793_RS0114560
   MetaNetX MNXR27720

90. enoyl-[acyl-carrier-protein] reductase (NADH) (n-C8:0), EC 1.3.1.9
   H+ + NADH + trans-Oct-2-enoyl-[acyl-carrier protein] => NAD+ + Octanoyl-ACP (n-C8:0ACP)  (cytosol)
   Genes: B793_RS0114560
   MetaNetX MNXR68782

91. 8-methyl-trans-non-2-enoyl-ACPNAD+ oxidoreductase (A-specific), EC 1.3.1.9
   8-methyl-trans-non-2-enoyl-ACP + H+ + NADH => 8-methyl-nonanoyl-ACP + NAD+  (cytosol)
   Genes: B793_RS0114560
   MetaNetX MNXR27721

92. 3-hydroxyacyl-CoA dehydratase (3-hydroxyisobutyryl-CoA), EC 4.2.1.17
   2-Methylprop-2-enoyl-CoA + H2O => (S)-3-Hydroxyisobutyryl-CoA  (cytosol)
   Genes: WP_004637942.1 or B793_RS0100690 or B793_RS0106810 or B793_RS0102770 or B793_RS0105935 or B793_RS0110890
   MetaNetX MNXR32870

93. 2-Methylprop-2-enoyl-CoA (2-Methylbut-2-enoyl-CoA), EC 4.2.1.17
   2-methylcrotonoyl-CoA(4-) + H2O <=> (2S,3S)-3-hydroxy-2-methylbutanoyl-CoA(4-)  (cytosol)
   Genes: (B793_RS0110890 or B793_RS0100690 or WP_004637942.1 or B793_RS0102770 or B793_RS0105935 or B793_RS0106810) or B793_RS0111820
   MetaNetX MNXR1873

94. 3-hydroxyacyl-CoA dehydrogenase (2-Methylacetoacetyl-CoA), EC 1.1.1.35
   (2S,3S)-3-hydroxy-2-methylbutanoyl-CoA(4-) + NAD+ <=> 2-methylacetoacetyl-CoA(4-) + H+ + NADH  (cytosol)
   Genes: (B793_RS0111820 and (B793_RS0106810 or B793_RS0101725 or B793_RS0111820)) or WP_004638629.1 or (B793_RS0106810 or B793_RS0101725 or B793_RS0111820)
   MetaNetX MNXR2909

95. Fatty-Acid- Coenzyme A Ligase (Tetradecanoate), EC 6.2.1.3
   ATP + CoA + tetradecanoate (n-C14:0) => AMP + Diphosphate + Tetradecanoyl-CoA (n-C14:0CoA)  (cytosol)
   Genes: B793_RS0102395 or B793_RS0102505 or B793_RS0104575 or WP_005084046.1

96. C160 Fatty Acid Activation, EC 6.2.1.3
   ATP + CoA + Hexadecanoate (n-C16:0) => AMP + Palmitoyl-CoA (n-C16:0CoA) + Diphosphate  (cytosol)
   Genes: WP_005084046.1 or B793_RS0104575 or B793_RS0102395 or B793_RS0102505

97. Fatty-Acid- Coenzyme A Ligase (Hexadecenoate)
   ATP + CoA + Hexadecenoate (n-C16:1) <=> AMP + Hexadecenoyl-CoA (n-C16:1CoA) + Diphosphate  (cytosol)
   Genes: B793_RS0102395 or B793_RS0102505 or WP_005084046.1 or B793_RS0104575
   MetaNetX MNXR99156

98. C180 Fatty Acid Activation, EC 6.2.1.3
   ATP + CoA + octadecanoate (n-C18:0) => AMP + Diphosphate + Stearoyl-CoA (n-C18:0CoA)  (cytosol)
   Genes: B793_RS0102395 or B793_RS0102505 or B793_RS0104575 or WP_005084046.1

99. C181 Fatty Acid Activation, EC 6.2.1.3
   ATP + CoA + octadecenoate (n-C18:1) => AMP + Octadecenoyl-CoA (n-C18:1CoA) + Diphosphate  (cytosol)
   Genes: B793_RS0102505 or B793_RS0102395 or B793_RS0104575 or WP_005084046.1

100. fatty-acid--CoA ligase (ANTEISO15), EC 6.2.1.3
   ATP + CoA + Fatty acid (Anteiso-C15:0) <=> fa4coa,Anteiso-C15:0 CoA Anteisopentadecanoyl-CoA + AMP + Diphosphate  (cytosol)
   Genes: WP_005084046.1 or B793_RS0104575 or B793_RS0102395 or B793_RS0102505
   MetaNetX MNXR27602

101. fatty-acid--CoA ligase (ANTEISO17), EC 6.2.1.3
   ATP + CoA + Fatty acid (Anteiso-C17:0) <=> fa12coa,Anteiso-C17:0 CoA Anteisoheptadecanoyl-CoA + AMP + Diphosphate  (cytosol)
   Genes: B793_RS0102505 or B793_RS0102395 or WP_005084046.1 or B793_RS0104575
   MetaNetX MNXR27605

102. fatty-acid--CoA ligase (ISO14), EC 6.2.1.3
   ATP + CoA + Fatty acid (Iso-C14:0) <=> AMP + fa1coa,Iso-C14:0 CoA Isotetradecanoyl-CoA + Diphosphate  (cytosol)
   Genes: WP_005084046.1 or B793_RS0104575 or B793_RS0102505 or B793_RS0102395
   MetaNetX MNXR27601

103. fatty-acid--CoA ligase (ISO15), EC 6.2.1.3
   ATP + CoA + Fatty acid (Iso-C15:0) <=> AMP + fa3coa,Iso-C15:0 CoA Isopentadecanoyl-CoA + Diphosphate  (cytosol)
   Genes: WP_005084046.1 or B793_RS0104575 or B793_RS0102505 or B793_RS0102395
   MetaNetX MNXR27603

104. fatty-acid--CoA ligase (ISO16), EC 6.2.1.3
   ATP + CoA + Fatty acid (iso-C16:0) <=> AMP + fa6coa,Iso-C16:0 CoA Isohexadecanoyl-CoA + Diphosphate  (cytosol)
   Genes: B793_RS0104575 or WP_005084046.1 or B793_RS0102395 or B793_RS0102505
   MetaNetX MNXR27604

105. fatty-acid--CoA ligase (ISO17), EC 6.2.1.3
   ATP + CoA + Fatty acid (Iso-C17:0) <=> AMP + fa11coa, Iso-C17:0 CoA Isoheptadecanoyl-CoA + Diphosphate  (cytosol)
   Genes: B793_RS0102395 or B793_RS0102505 or WP_005084046.1 or B793_RS0104575
   MetaNetX MNXR27606

106. 3-hydroxyacyl-CoA dehydrogenase (acetoacetyl-CoA), EC 1.1.1.35
   Acetoacetyl-CoA + H+ + NADH <=> (S)-3-hydroxybutanoyl-CoA(4-) + NAD+  (cytosol)
   Genes: (B793_RS0111820 and (B793_RS0111820 or B793_RS0101725 or B793_RS0106810)) or (B793_RS0106810 or B793_RS0101725 or B793_RS0111820)
   MetaNetX MNXR2899

107. 3-hydroxyacyl-CoA dehydratase (3-hydroxybutanoyl-CoA), EC 4.2.1.17
   (S)-3-hydroxybutanoyl-CoA(4-) <=> crotonoyl-CoA(4-) + H2O  (cytosol)
   Genes: B793_RS0110890 or B793_RS0106810 or B793_RS0102770 or B793_RS0105935 or WP_004637942.1 or B793_RS0100690
   MetaNetX MNXR1863

108. 3-hydroxyacyl-CoA dehydrogenase (3-oxohexanoyl-CoA), EC 1.1.1.35
   3-Oxohexanoyl-CoA + H+ + NADH <=> (S)-3-Hydroxyhexanoyl-CoA + NAD+  (cytosol)
   Genes: ((B793_RS0106810 or B793_RS0101725 or B793_RS0111820) and B793_RS0111820) or (B793_RS0101725 or B793_RS0111820 or B793_RS0106810)
   MetaNetX MNXR2901

109. 3-hydroxyacyl-CoA dehydrogenase (3-oxooctanoyl-CoA), EC 1.1.1.35
   3-Oxooctanoyl-CoA + H+ + NADH <=> (S)-3-Hydroxyoctanoyl-CoA + NAD+  (cytosol)
   Genes: ((B793_RS0106810 or B793_RS0111820 or B793_RS0101725) and B793_RS0111820) or (B793_RS0106810 or B793_RS0111820 or B793_RS0101725)
   MetaNetX MNXR2902

110. 3-hydroxyacyl-CoA dehydratase (3-hydroxyoctanoyl-CoA), EC 4.2.1.17
   (S)-3-Hydroxyoctanoyl-CoA <=> H2O + trans-Oct-2-enoyl-CoA  (cytosol)
   Genes: B793_RS0110890 or B793_RS0100690 or WP_004637942.1 or B793_RS0102770 or B793_RS0105935 or B793_RS0106810
   MetaNetX MNXR1867

111. acyl-CoA dehydrogenase (octanoyl-CoA), reversed, EC 1.3.8.7, 1.3.8.8
   H+ + NADH + trans-Oct-2-enoyl-CoA => NAD+ + Octanoyl-CoA (n-C8:0CoA)  (cytosol)
   Genes: B793_RS0104775 or B793_RS0102365 or B793_RS0114790 or B793_RS0111020
   MetaNetX MNXR415

112. 3-hydroxyacyl-CoA dehydrogenase (3-oxodecanoyl-CoA), EC 1.1.1.35
   3-Oxodecanoyl-CoA + H+ + NADH <=> (S)-3-Hydroxydecanoyl-CoA + NAD+  (cytosol)
   Genes: (B793_RS0111820 and (B793_RS0111820 or B793_RS0101725 or B793_RS0106810)) or (B793_RS0111820 or B793_RS0101725 or B793_RS0106810)
   MetaNetX MNXR2903

113. 3-hydroxyacyl-CoA dehydratase (3-hydroxydecanoyl-CoA), EC 4.2.1.17
   (S)-3-Hydroxydecanoyl-CoA <=> trans-Dec-2-enoyl-CoA + H2O  (cytosol)
   Genes: B793_RS0110890 or B793_RS0106810 or B793_RS0105935 or B793_RS0102770 or WP_004637942.1 or B793_RS0100690
   MetaNetX MNXR1868

114. acyl-CoA dehydrogenase (decanoyl-CoA), reversed, EC 1.3.8.7, 1.3.8.8
   trans-Dec-2-enoyl-CoA + H+ + NADH => Decanoyl-CoA (n-C10:0CoA) + NAD+  (cytosol)
   Genes: B793_RS0104775 or B793_RS0114790 or B793_RS0102365 or B793_RS0111020
   MetaNetX MNXR417

115. 3-hydroxyacyl-CoA dehydrogenase (3-oxododecanoyl-CoA), EC 1.1.1.35
   3-Oxododecanoyl-CoA + H+ + NADH <=> (S)-3-Hydroxydodecanoyl-CoA + NAD+  (cytosol)
   Genes: ((B793_RS0106810 or B793_RS0111820 or B793_RS0101725) and B793_RS0111820) or (B793_RS0111820 or B793_RS0101725 or B793_RS0106810)
   MetaNetX MNXR2904

116. 3-hydroxyacyl-CoA dehydratase (3-hydroxydodecanoyl-CoA), EC 4.2.1.17
   (S)-3-Hydroxydodecanoyl-CoA <=> trans-Dodec-2-enoyl-CoA + H2O  (cytosol)
   Genes: B793_RS0110890 or B793_RS0100690 or WP_004637942.1 or B793_RS0102770 or B793_RS0105935 or B793_RS0106810
   MetaNetX MNXR1869

117. acyl-CoA dehydrogenase (dodecanoyl-CoA), reversed, EC 1.3.8.7, 1.3.8.8
   trans-Dodec-2-enoyl-CoA + H+ + NADH => Dodecanoyl-CoA (n-C12:0CoA) + NAD+  (cytosol)
   Genes: B793_RS0111020 or B793_RS0104775 or B793_RS0114790 or B793_RS0102365
   MetaNetX MNXR419

118. 3-hydroxyacyl-CoA dehydrogenase (3-oxotetradecanoyl-CoA), EC 1.1.1.35
   3-Oxotetradecanoyl-CoA + H+ + NADH <=> (S)-3-Hydroxytetradecanoyl-CoA + NAD+  (cytosol)
   Genes: ((B793_RS0111820 or B793_RS0101725 or B793_RS0106810) and B793_RS0111820) or (B793_RS0106810 or B793_RS0101725 or B793_RS0111820)
   MetaNetX MNXR2905

119. 3-hydroxyacyl-CoA dehydratase (3-hydroxytetradecanoyl-CoA), EC 4.2.1.17
   (S)-3-Hydroxytetradecanoyl-CoA <=> H2O + trans-Tetradec-2-enoyl-CoA  (cytosol)
   Genes: B793_RS0110890 or B793_RS0100690 or WP_004637942.1 or B793_RS0102770 or B793_RS0105935 or B793_RS0106810
   MetaNetX MNXR1870

120. acyl-CoA dehydrogenase (tetradecanoyl-CoA), reversed, EC 1.3.8.7, 1.3.8.8
   H+ + NADH + trans-Tetradec-2-enoyl-CoA => NAD+ + Tetradecanoyl-CoA (n-C14:0CoA)  (cytosol)
   Genes: B793_RS0111020 or B793_RS0104775 or B793_RS0114790 or B793_RS0102365
   MetaNetX MNXR421

121. 3-hydroxyacyl-CoA dehydrogenase (3-oxohexadecanoyl-CoA), EC 1.1.1.35
   3-oxopalmitoyl-CoA(4-) + H+ + NADH <=> (S)-3-Hydroxyhexadecanoyl-CoA + NAD+  (cytosol)
   Genes: ((B793_RS0101725 or B793_RS0111820 or B793_RS0106810) and B793_RS0111820) or (B793_RS0111820 or B793_RS0101725 or B793_RS0106810)
   MetaNetX MNXR2906

122. 3-hydroxyacyl-CoA dehydratase (3-hydroxyhexadecanoyl-CoA), EC 4.2.1.17
   (S)-3-Hydroxyhexadecanoyl-CoA <=> H2O + trans-Hexadec-2-enoyl-CoA  (cytosol)
   Genes: B793_RS0110890 or B793_RS0100690 or WP_004637942.1 or B793_RS0102770 or B793_RS0105935 or B793_RS0106810
   MetaNetX MNXR1871

123. acyl-CoA dehydrogenase (hexadecanoyl-CoA), irreversible, EC 1.3.8.7, 1.3.8.8
   H+ + trans-Hexadec-2-enoyl-CoA + NADH => NAD+ + Palmitoyl-CoA (n-C16:0CoA)  (cytosol)
   Genes: B793_RS0111020 or B793_RS0114790 or B793_RS0102365 or B793_RS0104775
   MetaNetX MNXR423

124. 3-hydroxyadipyl-CoA dehydrogenase (NADH), EC 1.1.1.35
   (3S)-3-Hydroxyadipyl-CoA + NAD+ => H+ + NADH + 3-Oxoadipyl-CoA  (cytosol)
   Genes: ((B793_RS0101725 or B793_RS0111820 or B793_RS0106810) and B793_RS0111820) or (B793_RS0106810 or B793_RS0111820 or B793_RS0101725)
   MetaNetX MNXR60328

125. Palmitoyl Coenzyme A Hydrolase
   arachidyl coenzyme A + H2O <=> arachidate + CoA + H+  (cytosol)
   Genes: B793_RS0109900
   MetaNetX MNXR103462

126. Palmitoyl Coenzyme A Hydrolase
   docosanoylcoa + H2O <=> CoA + Behenic acid + H+  (cytosol)
   Genes: B793_RS0107270 or WP_005081296.1
   MetaNetX MNXR103463

127. Palmitoyl Coenzyme A Hydrolase, EC 3.1.2.2
   H2O + tetracosanoyl-CoA (n-C24:0CoA) <=> CoA + H+ + lignocerate  (cytosol)
   Genes: WP_005081296.1 or B793_RS0107270

128. RE3237
   H2O + nervonyl coenzyme A <=> CoA + H+ + nervonate  (cytosol)
   Genes: B793_RS0107270 or WP_005081296.1
   MetaNetX MNXR103843

129. RE3238
   11-cis-eicosenoyl-CoA + H2O <=> Eicosenoic acid + CoA + H+  (cytosol)
   Genes: WP_005081296.1 or B793_RS0107270
   MetaNetX MNXR103844

130. RE3239
   cis-13-docosenoyl-CoA + H2O <=> CoA + docosenoic acid (C22:1) + H+  (cytosol)
   Genes: WP_005081296.1 or B793_RS0107270
   MetaNetX MNXR103845